Ralstonia_solanacearum_GMI1000_SEED_model (yw595/SEED): Histidine Degradation
Organism: Ralstonia pseudosolanacearum GMI1000
4 reactions and 4 genes.

1. N-Formimino-L-glutamate formiminohydrolase (rxn01639), EC 3.5.3.8
   L-Glutamate + Formamide => H2O + N-Formimino-L-glutamate  (cytosol)
   Genes: peg.2645

2. 4-imidazolone-5-propanoate amidohydrolase (rxn01642), EC 3.5.2.7
   H2O + 4-Imidazolone-5-propanoate => N-Formimino-L-glutamate  (cytosol)
   Genes: peg.2644

3. 4,5-Dihydro-4-oxo-5-imidazolepropanoate hydro-lyase (rxn02085), EC 4.2.1.49
   4-Imidazolone-5-propanoate <=> H2O + Urocanate  (cytosol)
   Genes: peg.2647

4. L-Histidine ammonia-lyase (rxn00867), EC 4.3.1.3
   L-Histidine => NH3 + Urocanate  (cytosol)
   Genes: peg.2646